A KEGG organism pathway
Organism: Methanobrevibacter olleyae (Prokaryotes > Archaea > Methanobacteriota > Methanobrevibacter)
Genes are placed on KEGG's reference pathway by orthology. The organism may not use every step.

Reaction sequence 1
(1) 2-Oxoglutarate + Acetyl-CoA <=> (R)-2-Hydroxybutane-1,2,4-tricarboxylate. Acetyl-CoA + H2O + 2-Oxoglutarate <=> (R)-2-Hydroxybutane-1,2,4-tricarboxylate + CoA (R00271, EC 2.3.3.14). Catalysed by methanogen homocitrate synthase: YLM1_0056.
(2) (R)-2-Hydroxybutane-1,2,4-tricarboxylate <=> (Z)-But-1-ene-1,2,4-tricarboxylate. (R)-2-Hydroxybutane-1,2,4-tricarboxylate <=> (Z)-But-1-ene-1,2,4-tricarboxylate + H2O (R03444, EC 4.2.1.114). Catalysed by methanogen homoaconitase large subunit: YLM1_0055; methanogen homoaconitase small subunit: YLM1_1157.
(3) (Z)-But-1-ene-1,2,4-tricarboxylate <=> Homoisocitrate. Homoisocitrate <=> (Z)-But-1-ene-1,2,4-tricarboxylate + H2O (R04371, EC 4.2.1.114). Catalysed by methanogen homoaconitase large subunit: YLM1_0055; methanogen homoaconitase small subunit: YLM1_1157.
  Alternative to steps 2-3: (R)-2-Hydroxybutane-1,2,4-tricarboxylate <=> Homoisocitrate (R09720, EC 4.2.1.114). Catalysed by methanogen homoaconitase large subunit: YLM1_0055; methanogen homoaconitase small subunit: YLM1_1157.
(4) Homoisocitrate <=> 2-Oxoadipate. Homoisocitrate + NAD+ <=> 2-Oxoadipate + CO2 + NADH + H+ (R01934, EC 1.1.1.87). Catalysed by methanogen homoisocitrate dehydrogenase: YLM1_0578.
(5) 2-Oxoadipate + Acetyl-CoA <=> (R)-(Homo)2-citrate. 2-Oxoadipate + Acetyl-CoA + H2O <=> (R)-(Homo)2-citrate + CoA (R08331, EC 2.3.3.-). Catalysed by methanogen homocitrate synthase: YLM1_0056.
(6) (R)-(Homo)2-citrate <=> cis-(Homo)2-aconitate. (R)-(Homo)2-citrate <=> cis-(Homo)2-aconitate + H2O (R10392, EC 4.2.1.114). Catalysed by methanogen homoaconitase large subunit: YLM1_0055; methanogen homoaconitase small subunit: YLM1_1157.
(7) cis-(Homo)2-aconitate <=> (-)-threo-Iso(homo)2-citrate. cis-(Homo)2-aconitate + H2O <=> (-)-threo-Iso(homo)2-citrate (R10393, EC 4.2.1.114). Catalysed by methanogen homoaconitase large subunit: YLM1_0055; methanogen homoaconitase small subunit: YLM1_1157.
  Alternative to steps 6-7: (R)-(Homo)2-citrate <=> (-)-threo-Iso(homo)2-citrate (R10391, EC 4.2.1.114). Catalysed by methanogen homoaconitase large subunit: YLM1_0055; methanogen homoaconitase small subunit: YLM1_1157.
(8) (-)-threo-Iso(homo)2-citrate <=> 2-Oxopimelate. (-)-threo-Iso(homo)2-citrate + NAD+ <=> 2-Oxopimelate + CO2 + NADH + H+ (R08214, EC 1.1.1.-). Catalysed by methanogen homoisocitrate dehydrogenase: YLM1_0578.
(9) 2-Oxopimelate + Acetyl-CoA <=> (R)-(Homo)3-citrate. 2-Oxopimelate + Acetyl-CoA + H2O <=> (R)-(Homo)3-citrate + CoA (R08332, EC 2.3.3.-). Catalysed by methanogen homocitrate synthase: YLM1_0056.
(10) (R)-(Homo)3-citrate <=> cis-(Homo)3-aconitate. (R)-(Homo)3-citrate <=> cis-(Homo)3-aconitate + H2O (R10395, EC 4.2.1.114). Catalysed by methanogen homoaconitase large subunit: YLM1_0055; methanogen homoaconitase small subunit: YLM1_1157.
(11) cis-(Homo)3-aconitate <=> (-)-threo-Iso(homo)3-citrate. cis-(Homo)3-aconitate + H2O <=> (-)-threo-Iso(homo)3-citrate (R10396, EC 4.2.1.114). Catalysed by methanogen homoaconitase large subunit: YLM1_0055; methanogen homoaconitase small subunit: YLM1_1157.
  Alternative to steps 10-11: (R)-(Homo)3-citrate <=> (-)-threo-Iso(homo)3-citrate (R10394, EC 4.2.1.114). Catalysed by methanogen homoaconitase large subunit: YLM1_0055; methanogen homoaconitase small subunit: YLM1_1157.
(12) (-)-threo-Iso(homo)3-citrate <=> 2-Oxosuberate. (-)-threo-Iso(homo)3-citrate + NAD+ <=> 2-Oxosuberate + CO2 + NADH + H+ (R08215, EC 1.1.1.-). Catalysed by methanogen homoisocitrate dehydrogenase: YLM1_0578.

Reaction sequence 2
(1) CO2 <=> Formylmethanofuran. Formylmethanofuran + 2 Oxidized ferredoxin + H2O <=> Methanofuran + 2 Reduced ferredoxin + CO2 + 2 H+ (R03015, EC 1.2.7.12). Catalysed by formylmethanofuran dehydrogenase subunit A: YLM1_0040; formylmethanofuran dehydrogenase subunit B: YLM1_0039; formylmethanofuran dehydrogenase subunit C: YLM1_0041; formylmethanofuran dehydrogenase subunit D: YLM1_0038; 4Fe-4S ferredoxin: YLM1_0035; 4Fe-4S ferredoxin: YLM1_0036, YLM1_0421; 4Fe-4S ferredoxin: YLM1_0037.
(2) Formylmethanofuran <=> 5-Formyl-5,6,7,8-tetrahydromethanopterin. Formylmethanofuran + 5,6,7,8-Tetrahydromethanopterin <=> Methanofuran + 5-Formyl-5,6,7,8-tetrahydromethanopterin (R03390, EC 2.3.1.101). Catalysed by formylmethanofuran--tetrahydromethanopterin N-formyltransferase: YLM1_0892, YLM1_1463.
(3) 5-Formyl-5,6,7,8-tetrahydromethanopterin <=> 5,10-Methenyltetrahydromethanopterin. 5,10-Methenyltetrahydromethanopterin + H2O <=> 5-Formyl-5,6,7,8-tetrahydromethanopterin + H+ (R03464, EC 3.5.4.27). Catalysed by methenyltetrahydromethanopterin cyclohydrolase: YLM1_1103.
(4) 5,10-Methenyltetrahydromethanopterin => 5,10-Methylenetetrahydromethanopterin. 5,10-Methylenetetrahydromethanopterin + Coenzyme F420 + H+ <=> 5,10-Methenyltetrahydromethanopterin + Reduced coenzyme F420 (R04456, EC 1.5.98.1). Catalysed by methylenetetrahydromethanopterin dehydrogenase: YLM1_1676. Alternatively: 5,10-Methenyltetrahydromethanopterin + Hydrogen <=> 5,10-Methylenetetrahydromethanopterin + H+ (R04455, EC 1.12.98.2). Catalysed by 5,10-methenyltetrahydromethanopterin hydrogenase: YLM1_0193.
(5) 5,10-Methylenetetrahydromethanopterin <=> 5-Methyl-5,6,7,8-tetrahydromethanopterin. 5,10-Methylenetetrahydromethanopterin + Reduced coenzyme F420 <=> 5-Methyl-5,6,7,8-tetrahydromethanopterin + Coenzyme F420 (R04464, EC 1.5.98.2). Catalysed by 5,10-methylenetetrahydromethanopterin reductase: YLM1_0233.
(6) 5-Methyl-5,6,7,8-tetrahydromethanopterin + Coenzyme M => 2-(Methylthio)ethanesulfonate. 5-Methyl-5,6,7,8-tetrahydromethanopterin + Coenzyme M + 2 Sodium cation(side 1) <=> 5,6,7,8-Tetrahydromethanopterin + 2-(Methylthio)ethanesulfonate + 2 Sodium cation(side 2) (R04347, EC 7.2.1.4). Catalysed by tetrahydromethanopterin S-methyltransferase subunit A: YLM1_0116, YLM1_0712, YLM1_1374; tetrahydromethanopterin S-methyltransferase subunit B: YLM1_1375; tetrahydromethanopterin S-methyltransferase subunit C: YLM1_1376; tetrahydromethanopterin S-methyltransferase subunit D: YLM1_1377; tetrahydromethanopterin S-methyltransferase subunit E: YLM1_1378; tetrahydromethanopterin S-methyltransferase subunit F: YLM1_1373; tetrahydromethanopterin S-methyltransferase subunit G: YLM1_1372; tetrahydromethanopterin S-methyltransferase subunit H: YLM1_1370, YLM1_1371.
(7) 2-(Methylthio)ethanesulfonate + Coenzyme B <=> Methane + Coenzyme M 7-mercaptoheptanoylthreonine-phosphate heterodisulfide. Coenzyme B + 2-(Methylthio)ethanesulfonate <=> Coenzyme M 7-mercaptoheptanoylthreonine-phosphate heterodisulfide + Methane (R04541, EC 2.8.4.1). Catalysed by methyl-coenzyme M reductase alpha subunit: YLM1_1111, YLM1_1379; methyl-coenzyme M reductase beta subunit: YLM1_1108, YLM1_1383; methyl-coenzyme M reductase gamma subunit: YLM1_1110, YLM1_1380.
(8) Coenzyme M 7-mercaptoheptanoylthreonine-phosphate heterodisulfide <=> Coenzyme B + Coenzyme M. Coenzyme B + Coenzyme M + 2 Oxidized ferredoxin <=> Coenzyme M 7-mercaptoheptanoylthreonine-phosphate heterodisulfide + 2 Reduced ferredoxin + 2 H+ (R11931, EC 1.8.7.3). Catalysed by heterodisulfide reductase subunit A2: YLM1_1554; heterodisulfide reductase subunit B2: YLM1_0405; heterodisulfide reductase subunit C2: YLM1_0404; heterodisulfide reductase subunit A1: YLM1_0874; heterodisulfide reductase subunit B1: YLM1_0875; heterodisulfide reductase subunit C1: YLM1_0876. Alternatively: Coenzyme M 7-mercaptoheptanoylthreonine-phosphate heterodisulfide + Dihydromethanophenazine <=> Coenzyme B + Coenzyme M + Methanophenazine (R04540, EC 1.8.98.1). Catalysed by heterodisulfide reductase subunit D: YLM1_0621. Alternatively: Coenzyme B + Coenzyme M + 2 Coenzyme F420 + 2 Reduced ferredoxin + 2 H+ <=> Coenzyme M 7-mercaptoheptanoylthreonine-phosphate heterodisulfide + 2 Reduced coenzyme F420 + 2 Oxidized ferredoxin (R11928, EC 1.8.98.4). Catalysed by heterodisulfide reductase subunit A2: YLM1_1554; heterodisulfide reductase subunit B2: YLM1_0405; heterodisulfide reductase subunit C2: YLM1_0404. Alternatively: Coenzyme B + Coenzyme M + 2 Reduced ferredoxin + 2 H+ <=> Coenzyme M 7-mercaptoheptanoylthreonine-phosphate heterodisulfide + 2 Oxidized ferredoxin + 2 Hydrogen (R11943, EC 1.8.98.5). Catalysed by heterodisulfide reductase subunit A2: YLM1_1554; heterodisulfide reductase subunit B2: YLM1_0405; heterodisulfide reductase subunit C2: YLM1_0404; F420-non-reducing hydrogenase large subunit: YLM1_1362; F420-non-reducing hydrogenase iron-sulfur subunit: YLM1_1104, YLM1_1364, YLM1_1538; F420-non-reducing hydrogenase small subunit: YLM1_1363. Alternatively: Coenzyme B + Coenzyme M + 2 Reduced ferredoxin + 2 CO2 + 2 H+ <=> Coenzyme M 7-mercaptoheptanoylthreonine-phosphate heterodisulfide + 2 Oxidized ferredoxin + 2 Formate (R11944, EC 1.8.98.6). Catalysed by formate dehydrogenase (coenzyme F420) beta subunit: YLM1_0031, YLM1_1105, YLM1_1539; heterodisulfide reductase subunit A2: YLM1_1554; heterodisulfide reductase subunit B2: YLM1_0405; heterodisulfide reductase subunit C2: YLM1_0404; F420-non-reducing hydrogenase iron-sulfur subunit: YLM1_1104, YLM1_1364, YLM1_1538; formate dehydrogenase (coenzyme F420) alpha subunit: YLM1_0030, YLM1_1106, YLM1_1540.

Reaction sequence 3
(1) Acetyl-CoA <=> Pyruvate. 2 Reduced ferredoxin + Acetyl-CoA + CO2 + 2 H+ <=> 2 Oxidized ferredoxin + Pyruvate + CoA (R01196, EC 1.2.7.1, 1.2.7.11). Catalysed by pyruvate ferredoxin oxidoreductase alpha subunit: YLM1_0216; pyruvate ferredoxin oxidoreductase beta subunit: YLM1_0217; pyruvate ferredoxin oxidoreductase delta subunit: YLM1_0215; pyruvate ferredoxin oxidoreductase gamma subunit: YLM1_0214; 2-oxoglutarate/2-oxoacid ferredoxin oxidoreductase subunit alpha: YLM1_1287; 2-oxoglutarate/2-oxoacid ferredoxin oxidoreductase subunit beta: YLM1_1286.
(2) Pyruvate <=> Oxaloacetate. ATP + Pyruvate + HCO3- <=> ADP + Orthophosphate + Oxaloacetate (R00344, EC 6.4.1.1). Catalysed by pyruvate carboxylase subunit A: YLM1_0434; pyruvate carboxylase subunit B: YLM1_1339.
(3) Oxaloacetate <=> (S)-Malate. (S)-Malate + NAD+ <=> Oxaloacetate + NADH + H+ (R00342, EC 1.1.1.37). Catalysed by malate dehydrogenase: YLM1_0649.
(4) (S)-Malate <=> Fumarate. (S)-Malate <=> Fumarate + H2O (R01082, EC 4.2.1.2). Catalysed by fumarate hydratase subunit alpha: YLM1_0220, YLM1_0334; fumarate hydratase subunit beta: YLM1_0430, YLM1_1350.
(5) Fumarate <=> Succinate. Fumarate + Coenzyme M + Coenzyme B <=> Succinate + Coenzyme M 7-mercaptoheptanoylthreonine-phosphate heterodisulfide (R10660, EC 1.3.4.1). Catalysed by fumarate reductase (CoM/CoB) subunit A: YLM1_1577; fumarate reductase (CoM/CoB) subunit B: YLM1_0294.
(6) Succinate <=> Succinyl-CoA. ATP + Succinate + CoA <=> ADP + Orthophosphate + Succinyl-CoA (R00405, EC 6.2.1.5). Catalysed by succinyl-CoA synthetase alpha subunit: YLM1_0776; succinyl-CoA synthetase beta subunit: YLM1_1284.
(7) Succinyl-CoA <=> 2-Oxoglutarate. 2 Reduced ferredoxin + Succinyl-CoA + CO2 + 2 H+ <=> 2 Oxidized ferredoxin + 2-Oxoglutarate + CoA (R01197, EC 1.2.7.11, 1.2.7.3). Catalysed by 2-oxoglutarate/2-oxoacid ferredoxin oxidoreductase subunit alpha: YLM1_1287; 2-oxoglutarate/2-oxoacid ferredoxin oxidoreductase subunit beta: YLM1_1286; 2-oxoglutarate ferredoxin oxidoreductase subunit delta: YLM1_1288; 2-oxoglutarate ferredoxin oxidoreductase subunit gamma: YLM1_1285.

Reaction sequence 4
(1) 5-Amino-6-(1-D-ribitylamino)uracil <=> 5-Amino-5-(4-hydroxybenzyl)-6-(D-ribitylimino)-5,6-dihydrouracil. 5-Amino-6-(1-D-ribitylamino)uracil + L-Tyrosine + S-Adenosyl-L-methionine <=> 5-Amino-5-(4-hydroxybenzyl)-6-(D-ribitylimino)-5,6-dihydrouracil + Iminoglycine + L-Methionine + 5'-Deoxyadenosine (R12161, EC 2.5.1.147). Catalysed by 5-amino-6-(D-ribitylamino)uracil---L-tyrosine 4-hydroxyphenyl transferase: YLM1_0639.
(2) 5-Amino-5-(4-hydroxybenzyl)-6-(D-ribitylimino)-5,6-dihydrouracil <=> 7,8-Didemethyl-8-hydroxy-5-deazariboflavin. 5-Amino-5-(4-hydroxybenzyl)-6-(D-ribitylimino)-5,6-dihydrouracil + S-Adenosyl-L-methionine <=> 7,8-Didemethyl-8-hydroxy-5-deazariboflavin + Ammonia + L-Methionine + 5'-Deoxyadenosine (R12162, EC 4.3.1.32). Catalysed by 7,8-didemethyl-8-hydroxy-5-deazariboflavin synthase: YLM1_1412.
(3) New starting compound: (2S)-2-Phospholactate <=> (2S)-Lactyl-2-diphospho-5'-guanosine. (2S)-2-Phospholactate + GTP <=> (2S)-Lactyl-2-diphospho-5'-guanosine + Diphosphate (R09397, EC 2.7.7.68). Catalysed by 2-phospho-L-lactate/phosphoenolpyruvate guanylyltransferase: YLM1_0512.
(4) (2S)-Lactyl-2-diphospho-5'-guanosine + 7,8-Didemethyl-8-hydroxy-5-deazariboflavin <=> Coenzyme F420-0. 7,8-Didemethyl-8-hydroxy-5-deazariboflavin + (2S)-Lactyl-2-diphospho-5'-guanosine <=> Coenzyme F420-0 + GMP (R09398, EC 2.7.8.28). Catalysed by LPPG:FO 2-phospho-L-lactate transferase: YLM1_1301.
(5) Coenzyme F420-0 <=> Coenzyme F420-1. Coenzyme F420-0 + GTP + L-Glutamate <=> Coenzyme F420-1 + GDP + Orthophosphate (R09399, EC 6.3.2.31). Catalysed by coenzyme F420-0:L-glutamate ligase / coenzyme F420-1:gamma-L-glutamate ligase: YLM1_1299.
(6) Coenzyme F420-1 <=> Coenzyme F420. Coenzyme F420-1 + GTP + L-Glutamate <=> Coenzyme F420 + GDP + Orthophosphate (R09400, EC 6.3.2.34). Catalysed by coenzyme F420-0:L-glutamate ligase / coenzyme F420-1:gamma-L-glutamate ligase: YLM1_1299.

Reaction sequence 5
(1) Phosphoenolpyruvate <=> (2R)-O-Phospho-3-sulfolactate. (2R)-O-Phospho-3-sulfolactate <=> Sulfite + Phosphoenolpyruvate (R07476, EC 4.4.1.19). Catalysed by phosphosulfolactate synthase: YLM1_0878.
(2) (2R)-O-Phospho-3-sulfolactate <=> (2R)-3-Sulfolactate. (2R)-O-Phospho-3-sulfolactate + H2O <=> (2R)-3-Sulfolactate + Orthophosphate (R05789, EC 3.1.3.71). Catalysed by 2-phosphosulfolactate phosphatase: YLM1_1399.
(3) (2R)-3-Sulfolactate <=> 3-Sulfopyruvate. (2R)-3-Sulfolactate + NAD+ <=> 3-Sulfopyruvate + NADH + H+ (R07136, EC 1.1.1.337, 1.1.1.37). Catalysed by malate dehydrogenase: YLM1_0649; L-2-hydroxycarboxylate dehydrogenase (NAD+): YLM1_1417.
(4) 3-Sulfopyruvate <=> Sulfoacetaldehyde. 3-Sulfopyruvate <=> Sulfoacetaldehyde + CO2 (R05774, EC 4.1.1.79). Catalysed by sulfopyruvate decarboxylase subunit alpha: YLM1_0881; sulfopyruvate decarboxylase subunit beta: YLM1_0882.
(5) Sulfoacetaldehyde <=> Coenzyme M. [Protein]-S-sulfanyl-L-cysteine + Sulfoacetaldehyde + 4 Reduced ferredoxin + 4 H+ <=> [Protein]-L-cysteine + Coenzyme M + 4 Oxidized ferredoxin (R09153, EC 2.8.1.17). Catalysed by sulfoacetaldehyde sulfurtransferase: YLM1_0877.

Reaction sequence 6
(1) D-Fructose 6-phosphate <=> D-arabino-Hex-3-ulose 6-phosphate. D-arabino-Hex-3-ulose 6-phosphate <=> D-Fructose 6-phosphate (R05339, EC 5.3.1.27). Catalysed by 6-phospho-3-hexuloisomerase: YLM1_0018.
(2) D-arabino-Hex-3-ulose 6-phosphate <=> D-Ribulose 5-phosphate. D-Ribulose 5-phosphate + Formaldehyde <=> D-arabino-Hex-3-ulose 6-phosphate (R05338, EC 4.1.2.43). Catalysed by 3-hexulose-6-phosphate synthase: YLM1_0353; bifunctional enzyme Fae/Hps: YLM1_1686.
(3) D-Ribulose 5-phosphate <=> D-Ribose 5-phosphate. D-Ribose 5-phosphate <=> D-Ribulose 5-phosphate (R01056, EC 5.3.1.6). Catalysed by ribose 5-phosphate isomerase A: YLM1_0516.

Reaction sequence 7 (genes listed for only part of it)
(1) Sirohydrochlorin <=> Nickel-sirohydrochlorin. Reaction R11626. No gene is listed for this step.
(2) Nickel-sirohydrochlorin <=> Nickel-sirohydrochlorin a,c-diamide. Reaction R11627. No gene is listed for this step.
(3) Nickel-sirohydrochlorin a,c-diamide <=> 15,17(3)-Seco-F430-17(3)-acid. ATP + Nickel-sirohydrochlorin a,c-diamide + 3 Reduced acceptor + H2O <=> ADP + Orthophosphate + 15,17(3)-Seco-F430-17(3)-acid + 3 Acceptor (R11628, EC 6.3.3.7). Catalysed by Ni-sirohydrochlorin a,c-diamide reductive cyclase subunit CfbC: YLM1_0966; Ni-sirohydrochlorin a,c-diamide reductive cyclase subunit CfbD: YLM1_1498.
(4) 15,17(3)-Seco-F430-17(3)-acid <=> Coenzyme F430. 15,17(3)-Seco-F430-17(3)-acid + ATP <=> Coenzyme F430 + ADP + Orthophosphate (R11629, EC 6.4.1.9). Catalysed by coenzyme F430 synthetase: YLM1_1199.

Further reactions
  (S)-3-Hydroxybutanoyl-CoA <=> Acetoacetyl-CoA. (S)-3-Hydroxybutanoyl-CoA + NAD+ <=> Acetoacetyl-CoA + NADH + H+ (R01975, EC 1.1.1.35). Catalysed by 3-hydroxyacyl-CoA dehydrogenase: YLM1_0538.
  Acetoacetyl-CoA <=> Acetyl-CoA. 2 Acetyl-CoA <=> CoA + Acetoacetyl-CoA (R00238, EC 2.3.1.9). Catalysed by acetyl-CoA C-acetyltransferase: YLM1_1129.
  2-Hydroxymuconate <=> gamma-Oxalocrotonate (R03966, EC 5.3.2.6). Catalysed by 4-oxalocrotonate tautomerase: YLM1_0589.
  2-Hydroxy-5-methyl-cis,cis-muconate <=> 2-Oxo-5-methyl-cis-muconate (R05389, EC 5.3.2.6). Catalysed by 4-oxalocrotonate tautomerase: YLM1_0589.
  Pyruvate <=> Phosphoenolpyruvate. ATP + Pyruvate + H2O <=> AMP + Phosphoenolpyruvate + Orthophosphate (R00199, EC 2.7.9.2). Catalysed by pyruvate, water dikinase: YLM1_1353.
  2-Oxoglutarate <=> L-Glutamate. L-Glutamate + NADP+ + H2O <=> 2-Oxoglutarate + Ammonia + NADPH + H+ (R00248, EC 1.4.1.4). Catalysed by glutamate dehydrogenase (NADP+): YLM1_1215.
  3-Phospho-D-glycerate <=> 3-Phospho-D-glyceroyl phosphate. ATP + 3-Phospho-D-glycerate <=> ADP + 3-Phospho-D-glyceroyl phosphate (R01512, EC 2.7.2.3). Catalysed by phosphoglycerate kinase: YLM1_1281.
  3-Phospho-D-glyceroyl phosphate <=> D-Glyceraldehyde 3-phosphate. D-Glyceraldehyde 3-phosphate + Orthophosphate + NAD+ <=> 3-Phospho-D-glyceroyl phosphate + NADH + H+ (R01061, EC 1.2.1.59). Catalysed by glyceraldehyde-3-phosphate dehydrogenase (NAD(P)+) (phosphorylating): YLM1_1311.
  3-Phospho-D-glyceroyl phosphate <=> D-Glyceraldehyde 3-phosphate. D-Glyceraldehyde 3-phosphate + Orthophosphate + NADP+ <=> 3-Phospho-D-glyceroyl phosphate + NADPH + H+ (R01063, EC 1.2.1.59). Catalysed by glyceraldehyde-3-phosphate dehydrogenase (NAD(P)+) (phosphorylating): YLM1_1311.
  D-Glyceraldehyde 3-phosphate <=> Glycerone phosphate (R01015, EC 5.3.1.1). Catalysed by triosephosphate isomerase (TIM): YLM1_1282.
  D-Glyceraldehyde 3-phosphate + Glycerone phosphate <=> D-Fructose 1,6-bisphosphate. D-Fructose 1,6-bisphosphate <=> Glycerone phosphate + D-Glyceraldehyde 3-phosphate (R01068, EC 4.1.2.13). Catalysed by fructose 1,6-bisphosphate aldolase/phosphatase: YLM1_0170; fructose-bisphosphate aldolase / 2-amino-3,7-dideoxy-D-threo-hept-6-ulosonate synthase: YLM1_0540.
  D-Fructose 1,6-bisphosphate <=> D-Fructose 6-phosphate. D-Fructose 1,6-bisphosphate + H2O <=> D-Fructose 6-phosphate + Orthophosphate (R00762, EC 3.1.3.11). Catalysed by fructose 1,6-bisphosphate aldolase/phosphatase: YLM1_0170.
  Glycine <=> L-Serine. 5,10-Methylenetetrahydrofolate + Glycine + H2O <=> Tetrahydrofolate + L-Serine (R00945, EC 2.1.2.1). Catalysed by glycine hydroxymethyltransferase: YLM1_1553.
  2-Phospho-D-glycerate <=> Phosphoenolpyruvate. 2-Phospho-D-glycerate <=> Phosphoenolpyruvate + H2O (R00658, EC 4.2.1.11). Catalysed by enolase 1/2/3: YLM1_0481.
  Phenylacetic acid <=> Phenylacetyl-CoA. ATP + Phenylacetic acid + CoA <=> AMP + Diphosphate + Phenylacetyl-CoA (R02539, EC 6.2.1.30). Catalysed by phenylacetate-CoA ligase: YLM1_0651, YLM1_1246.
  (3S)-3-Hydroxyadipyl-CoA <=> 3-Oxoadipyl-CoA. (3S)-3-Hydroxyadipyl-CoA + NAD+ <=> 3-Oxoadipyl-CoA + NADH + H+ (R06941, EC 1.1.1.157, 1.1.1.35). Catalysed by 3-hydroxyacyl-CoA dehydrogenase: YLM1_0538.
  Acetate <=> Acetyl-CoA. ATP + Acetate + CoA <=> AMP + Diphosphate + Acetyl-CoA (R00235, EC 6.2.1.1). Catalysed by acetyl-CoA synthetase: YLM1_0935.
  CO2 <=> CO. CO + H2O + 2 Oxidized ferredoxin <=> CO2 + 2 Reduced ferredoxin + 2 H+ (R07157, EC 1.2.7.4). Catalysed by anaerobic carbon-monoxide dehydrogenase iron sulfur subunit: YLM1_0218, YLM1_0219.
  L-Aspartate <=> 4-Phospho-L-aspartate. ATP + L-Aspartate <=> ADP + 4-Phospho-L-aspartate (R00480, EC 2.7.2.4). Catalysed by aspartate kinase: YLM1_1140.
  4-Phospho-L-aspartate <=> L-Aspartate 4-semialdehyde. L-Aspartate 4-semialdehyde + Orthophosphate + NADP+ <=> 4-Phospho-L-aspartate + NADPH + H+ (R02291, EC 1.2.1.11). Catalysed by aspartate-semialdehyde dehydrogenase: YLM1_1137.
  Acetaldehyde <=> Acetate. Acetaldehyde + NAD+ + H2O <=> Acetate + NADH + H+ (R00710, EC 1.2.1.3). Catalysed by aldehyde dehydrogenase (NAD+): YLM1_1594.
  Acetate <=> Acetyl-CoA. ATP + Acetate + CoA <=> ADP + Acetyl-CoA + Orthophosphate (R00229, EC 6.2.1.13). Catalysed by acetate---CoA ligase (ADP-forming): YLM1_1056.
  Phosphoenolpyruvate <=> Enolpyruvoyl-2-diphospho-5'-guanosine. Phosphoenolpyruvate + GTP <=> Enolpyruvoyl-2-diphospho-5'-guanosine + Diphosphate (R12646, EC 2.7.7.105). Catalysed by 2-phospho-L-lactate/phosphoenolpyruvate guanylyltransferase: YLM1_0512.
  Enolpyruvoyl-2-diphospho-5'-guanosine + 7,8-Didemethyl-8-hydroxy-5-deazariboflavin <=> Dehydro coenzyme F420-0. Enolpyruvoyl-2-diphospho-5'-guanosine + 7,8-Didemethyl-8-hydroxy-5-deazariboflavin <=> GMP + Dehydro coenzyme F420-0 (R12648, EC 2.7.8.28). Catalysed by LPPG:FO 2-phospho-L-lactate transferase: YLM1_1301.
  Pyruvate <=> Acetyl-CoA. Pyruvate + CoA + NAD+ <=> Acetyl-CoA + CO2 + NADH + H+ (R00209, EC 1.2.1.104). Catalysed by dihydrolipoyl dehydrogenase: YLM1_0141.
  (S)-3-Hydroxybutanoyl-CoA <=> Acetoacetyl-CoA. (S)-3-Hydroxybutanoyl-CoA + NADP+ <=> Acetoacetyl-CoA + NADPH + H+ (R01976, EC 1.1.1.157). Catalysed by 3-hydroxybutyryl-CoA dehydrogenase: YLM1_0538.
  2-Oxoglutarate <=> Succinyl-CoA. 2-Oxoglutarate + CoA + NAD+ <=> Succinyl-CoA + CO2 + NADH + H+ (R08549, EC 1.2.1.105). Catalysed by dihydrolipoyl dehydrogenase: YLM1_0141.
  L-Glutamate <=> L-Glutamyl-tRNA(Glu). tRNA(Glu) + L-Glutamate + ATP <=> L-Glutamyl-tRNA(Glu) + Diphosphate + AMP (R05578, EC 6.1.1.17). Catalysed by glutamyl-tRNA synthetase: YLM1_0499.
  L-Glutamyl-tRNA(Glu) <=> (S)-4-Amino-5-oxopentanoate. L-Glutamyl-tRNA(Glu) + NADPH + H+ <=> (S)-4-Amino-5-oxopentanoate + tRNA(Glu) + NADP+ (R04109, EC 1.2.1.70). Catalysed by glutamyl-tRNA reductase: YLM1_1308.
  (S)-4-Amino-5-oxopentanoate <=> 5-Aminolevulinate. 5-Aminolevulinate <=> (S)-4-Amino-5-oxopentanoate (R02272, EC 5.4.3.8). Catalysed by glutamate-1-semialdehyde 2,1-aminomutase: YLM1_0543.
  5-Aminolevulinate <=> Porphobilinogen. 2 5-Aminolevulinate <=> Porphobilinogen + 2 H2O (R00036, EC 4.2.1.24). Catalysed by porphobilinogen synthase: YLM1_1046.
  Porphobilinogen <=> Hydroxymethylbilane. 4 Porphobilinogen + H2O <=> Hydroxymethylbilane + 4 Ammonia (R00084, EC 2.5.1.61). Catalysed by hydroxymethylbilane synthase: YLM1_1200.
  Hydroxymethylbilane <=> Uroporphyrinogen III. Hydroxymethylbilane <=> Uroporphyrinogen III + H2O (R03165, EC 4.2.1.75). Catalysed by uroporphyrinogen-III synthase: YLM1_1030.
  Uroporphyrinogen III <=> Precorrin 2. 2 S-Adenosyl-L-methionine + Uroporphyrinogen III <=> 2 S-Adenosyl-L-homocysteine + Precorrin 2 (R03194, EC 2.1.1.107). Catalysed by uroporphyrin-III C-methyltransferase: YLM1_1026.
  3-Phospho-D-glycerate <=> 3-Phosphonooxypyruvate. 3-Phospho-D-glycerate + NAD+ <=> 3-Phosphonooxypyruvate + NADH + H+ (R01513, EC 1.1.1.95). Catalysed by D-3-phosphoglycerate dehydrogenase / 2-oxoglutarate reductase: YLM1_0323.
  D-Ribose 5-phosphate <=> 5-Phospho-alpha-D-ribose 1-diphosphate. ATP + D-Ribose 5-phosphate <=> AMP + 5-Phospho-alpha-D-ribose 1-diphosphate (R01049, EC 2.7.6.1). Catalysed by ribose-phosphate pyrophosphokinase: YLM1_1124.
  L-Serine <=> O-Acetyl-L-serine. L-Serine + Acetyl-CoA <=> O-Acetyl-L-serine + CoA (R00586, EC 2.3.1.30). Catalysed by serine O-acetyltransferase: YLM1_1059.
  Hydrogen sulfide + O-Acetyl-L-serine <=> Acetate + L-Cysteine. O-Acetyl-L-serine + Hydrogen sulfide <=> L-Cysteine + Acetate (R00897, EC 2.5.1.47). Catalysed by cysteine synthase: YLM1_1060, YLM1_1723.
  L-Serine <=> 5,10-Methylenetetrahydromethanopterin. L-Serine + 5,6,7,8-Tetrahydromethanopterin <=> 5,10-Methylenetetrahydromethanopterin + Glycine + H2O (R09099, EC 2.1.2.1). Catalysed by glycine hydroxymethyltransferase: YLM1_1553.
  2-Phospho-D-glycerate <=> 3-Phospho-D-glycerate (R01518, EC 5.4.2.12). Catalysed by 2,3-bisphosphoglycerate-independent phosphoglycerate mutase: YLM1_0131, YLM1_0725.
  4-Hydroxybenzoate <=> Phenol. 4-Hydroxybenzoate <=> Phenol + CO2 (R01238, EC 4.1.1.61). Catalysed by flavin prenyltransferase: YLM1_0631.
  Formate <=> CO2. Formate + Coenzyme F420 <=> CO2 + Reduced coenzyme F420 (R10797, EC 1.17.98.3). Catalysed by formate dehydrogenase (coenzyme F420) beta subunit: YLM1_0031, YLM1_1105, YLM1_1539; formate dehydrogenase (coenzyme F420) alpha subunit: YLM1_0030, YLM1_1106, YLM1_1540.
  Formylmethanofuran <=> Formate. Formylmethanofuran + H2O <=> Formate + Methanofuran (R08060, EC 1.2.7.12). Catalysed by formylmethanofuran dehydrogenase subunit A: YLM1_0040; formylmethanofuran dehydrogenase subunit B: YLM1_0039; formylmethanofuran dehydrogenase subunit C: YLM1_0041; formylmethanofuran dehydrogenase subunit D: YLM1_0038; 4Fe-4S ferredoxin: YLM1_0035; 4Fe-4S ferredoxin: YLM1_0036, YLM1_0421; 4Fe-4S ferredoxin: YLM1_0037.
  Links Coenzyme M + 5-Methyl-H4SPT and 2-(Methylthio)ethanesulfonate + Tetrahydrosarcinapterin. 5-Methyl-H4SPT + Coenzyme M + 2 Sodium cation(side 1) <=> Tetrahydrosarcinapterin + 2-(Methylthio)ethanesulfonate + 2 Sodium cation(side 2) (R12291, EC 7.2.1.4). Catalysed by tetrahydromethanopterin S-methyltransferase subunit A: YLM1_0116, YLM1_0712, YLM1_1374; tetrahydromethanopterin S-methyltransferase subunit B: YLM1_1375; tetrahydromethanopterin S-methyltransferase subunit C: YLM1_1376; tetrahydromethanopterin S-methyltransferase subunit D: YLM1_1377; tetrahydromethanopterin S-methyltransferase subunit E: YLM1_1378; tetrahydromethanopterin S-methyltransferase subunit F: YLM1_1373; tetrahydromethanopterin S-methyltransferase subunit G: YLM1_1372; tetrahydromethanopterin S-methyltransferase subunit H: YLM1_1370, YLM1_1371.
  Formaldehyde <=> 5,10-Methylenetetrahydromethanopterin. 5,6,7,8-Tetrahydromethanopterin + Formaldehyde <=> 5,10-Methylenetetrahydromethanopterin + H2O (R08058, EC 4.2.1.147). Catalysed by bifunctional enzyme Fae/Hps: YLM1_1686.
  Methylamine <=> N-Methyl-L-glutamate. Methylamine + L-Glutamate <=> Ammonia + N-Methyl-L-glutamate (R01586, EC 2.1.1.21). Catalysed by methylamine---glutamate N-methyltransferase subunit C: YLM1_0399.
  Coenzyme F420 <=> Reduced coenzyme F420. Coenzyme F420 + Hydrogen <=> Reduced coenzyme F420 (R03025, EC 1.12.98.1). Catalysed by coenzyme F420 hydrogenase subunit alpha: YLM1_1805; coenzyme F420 hydrogenase subunit beta: YLM1_1808; coenzyme F420 hydrogenase subunit delta: YLM1_1806; coenzyme F420 hydrogenase subunit gamma: YLM1_1807.
  L-Aspartate 4-semialdehyde <=> (2S,4S)-4-Hydroxy-2,3,4,5-tetrahydrodipicolinate. L-Aspartate 4-semialdehyde + Pyruvate <=> (2S,4S)-4-Hydroxy-2,3,4,5-tetrahydrodipicolinate + H2O (R10147, EC 4.3.3.7). Catalysed by 4-hydroxy-tetrahydrodipicolinate synthase: YLM1_1139.
  Ammonia <=> L-Glutamine. ATP + L-Glutamate + Ammonia <=> ADP + Orthophosphate + L-Glutamine (R00253, EC 6.3.1.2). Catalysed by glutamine synthetase: YLM1_0048.
  D-Glucose 1-phosphate <=> UDP-glucose. UTP + D-Glucose 1-phosphate <=> Diphosphate + UDP-glucose (R00289, EC 2.7.7.9). Catalysed by UTP--glucose-1-phosphate uridylyltransferase: YLM1_0962.
  UDP-glucose <=> UDP-glucuronate. UDP-glucose + H2O + 2 NAD+ <=> UDP-glucuronate + 2 NADH + 2 H+ (R00286, EC 1.1.1.22). Catalysed by UDPglucose 6-dehydrogenase: YLM1_0866.
  O-Phospho-L-serine <=> L-Serine. O-Phospho-L-serine + H2O <=> L-Serine + Orthophosphate (R00582, EC 3.1.3.3). Catalysed by phosphoserine phosphatase: YLM1_0059.
  Ethanol <=> Acetaldehyde. Ethanol + NAD+ <=> Acetaldehyde + NADH + H+ (R00754, EC 1.1.1.1). Catalysed by alcohol dehydrogenase, propanol-preferring: YLM1_1229.
  D-Fructose 1-phosphate <=> Glycerone phosphate. D-Fructose 1-phosphate <=> Glycerone phosphate + D-Glyceraldehyde (R02568, EC 4.1.2.13). Catalysed by fructose 1,6-bisphosphate aldolase/phosphatase: YLM1_0170; fructose-bisphosphate aldolase / 2-amino-3,7-dideoxy-D-threo-hept-6-ulosonate synthase: YLM1_0540.
  D-Glucose 1-phosphate <=> alpha-D-Glucose 6-phosphate (R00959, EC 5.4.2.2). Catalysed by phosphomannomutase / phosphoglucomutase: YLM1_0123.
  O-Phospho-L-homoserine <=> L-Threonine. O-Phospho-L-homoserine + H2O <=> L-Threonine + Orthophosphate (R01466, EC 4.2.3.1). Catalysed by threonine synthase: YLM1_0992.
  L-Homoserine <=> L-Aspartate 4-semialdehyde. L-Homoserine + NAD+ <=> L-Aspartate 4-semialdehyde + NADH + H+ (R01773, EC 1.1.1.3). Catalysed by homoserine dehydrogenase: YLM1_0724.
  L-Homoserine <=> L-Aspartate 4-semialdehyde. L-Homoserine + NADP+ <=> L-Aspartate 4-semialdehyde + NADPH + H+ (R01775, EC 1.1.1.3). Catalysed by homoserine dehydrogenase: YLM1_0724.
  L-Homoserine <=> O-Succinyl-L-homoserine. Succinyl-CoA + L-Homoserine <=> CoA + O-Succinyl-L-homoserine (R01777, EC 2.3.1.46). Catalysed by homoserine O-acetyltransferase/O-succinyltransferase: YLM1_0269, YLM1_0680.
  (S)-Lactaldehyde <=> (S)-Lactate. (S)-Lactaldehyde + NAD+ + H2O <=> (S)-Lactate + NADH + H+ (R01446, EC 1.2.1.22). Catalysed by lactaldehyde dehydrogenase: YLM1_0314.
  LL-2,6-Diaminoheptanedioate <=> meso-2,6-Diaminoheptanedioate (R02735, EC 5.1.1.7). Catalysed by diaminopimelate epimerase: YLM1_1520.
  meso-2,6-Diaminoheptanedioate <=> L-Lysine. meso-2,6-Diaminoheptanedioate <=> L-Lysine + CO2 (R00451, EC 4.1.1.20). Catalysed by diaminopimelate decarboxylase: YLM1_1521.
  L-Fuculose 1-phosphate <=> (S)-Lactaldehyde + Glycerone phosphate. L-Fuculose 1-phosphate <=> Glycerone phosphate + (S)-Lactaldehyde (R02262, EC 4.1.2.17). Catalysed by L-fuculose-phosphate aldolase: YLM1_1615.
  3-Hydroxy-5-methylhex-4-enoyl-CoA <=> 5-Methyl-3-oxo-4-hexenoyl-CoA. 3-Hydroxy-5-methylhex-4-enoyl-CoA + NAD+ <=> 5-Methyl-3-oxo-4-hexenoyl-CoA + NADH + H+ (R08094, EC 1.1.1.35). Catalysed by 3-hydroxyacyl-CoA dehydrogenase: YLM1_0538.
  2,3,4,5-Tetrahydrodipicolinate <=> (2S,4S)-4-Hydroxy-2,3,4,5-tetrahydrodipicolinate. 2,3,4,5-Tetrahydrodipicolinate + NAD+ + H2O <=> (2S,4S)-4-Hydroxy-2,3,4,5-tetrahydrodipicolinate + NADH + H+ (R04198, EC 1.17.1.8). Catalysed by 4-hydroxy-tetrahydrodipicolinate reductase: YLM1_1138.
  2,3,4,5-Tetrahydrodipicolinate <=> (2S,4S)-4-Hydroxy-2,3,4,5-tetrahydrodipicolinate. 2,3,4,5-Tetrahydrodipicolinate + NADP+ + H2O <=> (2S,4S)-4-Hydroxy-2,3,4,5-tetrahydrodipicolinate + NADPH + H+ (R04199, EC 1.17.1.8). Catalysed by 4-hydroxy-tetrahydrodipicolinate reductase: YLM1_1138.
  N-Succinyl-LL-2,6-diaminoheptanedioate <=> N-Succinyl-2-L-amino-6-oxoheptanedioate. N-Succinyl-LL-2,6-diaminoheptanedioate + 2-Oxoglutarate <=> N-Succinyl-2-L-amino-6-oxoheptanedioate + L-Glutamate (R04475, EC 2.6.1.17). Catalysed by acetylornithine/N-succinyldiaminopimelate aminotransferase: YLM1_1524.
  Chloroacetaldehyde <=> Chloroacetic acid. Chloroacetaldehyde + NAD+ + H2O <=> Chloroacetic acid + NADH + H+ (R05286, EC 1.2.1.3). Catalysed by aldehyde dehydrogenase (NAD+): YLM1_1594.
  trans-3-Chloro-2-propene-1-ol <=> trans-3-Chloroallyl aldehyde. trans-3-Chloro-2-propene-1-ol + NAD+ <=> trans-3-Chloroallyl aldehyde + NADH + H+ (R05233, EC 1.1.1.1). Catalysed by alcohol dehydrogenase, propanol-preferring: YLM1_1229.
  trans-3-Chloroallyl aldehyde <=> trans-3-Chloroacrylic acid. trans-3-Chloroallyl aldehyde + H2O <=> trans-3-Chloroacrylic acid + 2 H+ (R05237, EC 1.2.1.3). Catalysed by aldehyde dehydrogenase (NAD+): YLM1_1594.
  cis-3-Chloro-2-propene-1-ol <=> cis-3-Chloroallyl aldehyde. cis-3-Chloro-2-propene-1-ol + NAD+ <=> cis-3-Chloroallyl aldehyde + NADH + H+ (R05234, EC 1.1.1.1). Catalysed by alcohol dehydrogenase, propanol-preferring: YLM1_1229.
  cis-3-Chloroallyl aldehyde <=> cis-3-Chloroacrylic acid. cis-3-Chloroallyl aldehyde + H2O <=> cis-3-Chloroacrylic acid + 2 H+ (R05238, EC 1.2.1.3). Catalysed by aldehyde dehydrogenase (NAD+): YLM1_1594.
  1-Hydroxymethylnaphthalene <=> 1-Naphthaldehyde. 1-Hydroxymethylnaphthalene + NAD+ <=> 1-Naphthaldehyde + NADH + H+ (R06917, EC 1.1.1.1). Catalysed by alcohol dehydrogenase, propanol-preferring: YLM1_1229.
  (2-Naphthyl)methanol <=> 2-Naphthaldehyde. (2-Naphthyl)methanol + NAD+ <=> 2-Naphthaldehyde + NADH + H+ (R06927, EC 1.1.1.1). Catalysed by alcohol dehydrogenase, propanol-preferring: YLM1_1229.
  2,4-Diamino-6-nitrotoluene <=> 2,4-Diamino-6-hydroxylaminotoluene (R08034, EC 1.2.7.1). Catalysed by pyruvate ferredoxin oxidoreductase alpha subunit: YLM1_0216; pyruvate ferredoxin oxidoreductase beta subunit: YLM1_0217; pyruvate ferredoxin oxidoreductase delta subunit: YLM1_0215; pyruvate ferredoxin oxidoreductase gamma subunit: YLM1_0214; anaerobic carbon-monoxide dehydrogenase iron sulfur subunit: YLM1_0218, YLM1_0219.

Other genes on the map
  YLM1_0643: methyl-coenzyme M reductase component A2 AtwA [K00400]
  YLM1_1305: methyl-coenzyme M reductase component A2 AtwA [K00400]
  YLM1_1381: methyl-coenzyme M reductase C subunit McrC [K03421]
  YLM1_1109: methyl-coenzyme M reductase II D protein MrtD [K03422]
  YLM1_1382: methyl-coenzyme M reductase D subunit McrD [K03422]

The pathway described above: Microbial metabolism in diverse environments - Methanobrevibacter olleyae
KEGG pathway mol01120
Class: Pathway map

Modules complete in this genome
  Coenzyme M biosynthesis (M00358)
  F420 biosynthesis, archaea (M00378)
  Incomplete reductive citrate cycle, acetyl-CoA => oxoglutarate (M00620)
  2-Oxocarboxylic acid chain extension, 2-oxoglutarate => 2-oxoadipate => 2-oxopimelate => 2-oxosuberate (M00608)
  Methanogenesis, CO2 => methane (M00567)
  Pentose phosphate pathway, archaea, fructose-6P => ribose-5P (M00580)

Related pathways
  Glycolysis / Gluconeogenesis; Citrate cycle (TCA cycle); Pentose phosphate pathway; Fructose and mannose metabolism; Ascorbate and aldarate metabolism; Purine metabolism; Glycine, serine and threonine metabolism; Lysine biosynthesis; Lysine degradation; Tyrosine metabolism; Phenylalanine metabolism; Benzoate degradation; Inositol phosphate metabolism; Pyruvate metabolism; Chloroalkane and chloroalkene degradation; Naphthalene degradation; Glyoxylate and dicarboxylate metabolism; Nitrotoluene degradation; Methane metabolism; Carbon fixation by Calvin cycle; Other carbon fixation pathways; Vitamin B6 metabolism; Nicotinate and nicotinamide metabolism; Nitrogen metabolism; Sulfur metabolism
